Exchange and demand reactions in Rhizobium leguminosarum bv. trifolii WSM1689
Subsystem of KBase model GCF_000517605.1, a genome-scale metabolic model of Rhizobium leguminosarum bv. trifolii WSM1689. It holds 104 reactions.

Boundary reactions, extracellular space, leaves the system: Gly-Gln; Amylotriose; BET; Gly-Cys; L-Aspartate; D-Mannitol; Ubiquinone-8; L-methionine R-oxide; Sulfoacetate; hexanesulfonate; Gly-Met; Taurine; Spermidine; Maltohexaose; L-Cysteate; gly-asp-L; N-Acetyl-D-glucosamine; Fumarate; Gly-Phe; Thyminose; Glycerol-3-phosphate; Isethionate; Thiamin; D-Methionine; Phenylpropanoate; Sorbitol; Hg2+; Sucrose; Maltose; Nitrite; MOPS; Ala-His; Ursin; Cys-Gly; H2S2O3; L-Malate; L-Glutamine; Ala-Gln; L-Valine; Cd2+; LACT; L-alanylglycine; Ala-Leu; BIOT; L-Methionine S-oxide; L-Glutamate; GLUM; L-Histidine; L-Arabinose; Pb; L-Methionine; CO2; Succinate; Gly-Tyr; ala-L-asp-L; Gly-Leu; methanesulfonate; ala-L-glu-L; L-Lysine; Nitrate; Ferrichrome; gly-glu-L; met-L-ala-L; Xylose; L-Leucine; Ubiquinol-8; 4-Hydroxy-benzylalcohol; D-Ribose; gly-pro-L; PPi; Putrescine; TRHL; L-Proline; ethanesulfonate; Salicin; L-Isoleucine; Dulcose; D-Mannose; butanesulfonate; ala-L-Thr-L; Fe(III)dicitrate; gly-asn-L; Citrate; D-Fructose.
Boundary reactions, extracellular space, both ways: Ca2+; O2; H+; Sulfate; Mn2+; Cl-; fe3; K+; Co2+; Phosphate; Cu2+; Zn2+; Mg; D-Glucose; NH3; Na+; H2O.
Boundary reactions, cytosol, leaves the system: Biomass; glycogen(n-1); S-Adenosyl-4-methylthio-2-oxobutanoate.